Fatty acid degradation in Laribacter hongkongensis (strain HLHK9)
Subsystem of Path2Models BMID000000141110, a genome-scale metabolic model of Laribacter hongkongensis (strain HLHK9). It holds 22 reactions and 28 genes.
The model assigns no subsystems; reactions are grouped by the KEGG pathway of their KEGG reaction, so a group may be only a fragment of its pathway. Arrows are two-way because the pipeline did not curate directions.

reaction | equation | compartment | EC | gene rule | PMID
MNXR343_i: butanoyl-CoA:acetyl-CoA C-butanoyltransferase | CoA + 3-oxohexanoyl-CoA <=> acetyl-CoA(4-) + butanoyl-CoA | intracellular | 2.3.1.155, 2.3.1.16, 2.3.1.9 | LHK_00206 or LHK_00988 or LHK_01112 or LHK_01610 | -
MNXR344_i: Hexanoyl-CoA:acetyl-CoA C-acyltransferase | CoA + 3-oxooctanoyl-CoA <=> acetyl-CoA(4-) + hexanoyl-CoA | intracellular | 2.3.1.155, 2.3.1.16, 2.3.1.9 | LHK_01610 | -
MNXR345_i: Octanoyl-CoA:acetyl-CoA C-acyltransferase | CoA + 3-oxodecanoyl-CoA <=> acetyl-CoA(4-) + octanoyl-CoA(4-) | intracellular | 2.3.1.155, 2.3.1.16, 2.3.1.9 | LHK_01610 | -
MNXR346_i: Decanoyl-CoA:acetyl-CoA C-acyltransferase | CoA + 3-oxolauroyl-CoA <=> acetyl-CoA(4-) + decanoyl-CoA | intracellular | 2.3.1.155, 2.3.1.16, 2.3.1.9 | LHK_01610 | -
MNXR347_i: Lauroyl-CoA:acetyl-CoA C-acyltransferase | CoA + 3-oxotetradecanoyl-CoA <=> acetyl-CoA(4-) + lauroyl-CoA(4-) | intracellular | 2.3.1.155, 2.3.1.16, 2.3.1.9 | LHK_01610 | -
MNXR348_i: myristoyl-CoA:acetylCoA C-myristoyltransferase | CoA + 3-oxopalmitoyl-CoA(4-) <=> acetyl-CoA(4-) + myristoyl-CoA(4-) | intracellular | 2.3.1.155, 2.3.1.16, 2.3.1.9 | LHK_01610 | -
MNXR341_i: Acetyl-CoA:acetyl-CoA C-acetyltransferase | CoA + acetoacetyl-CoA(4-) <=> 2 acetyl-CoA(4-) | intracellular | 2.3.1.16, 2.3.1.9 | LHK_00206 or LHK_00988 or LHK_01112 | -
MNXR55598_i: Glutaryl-CoA:(acceptor) 2,3-oxidoreductase (decarboxylating) | H(+) + CO(2) + crotonoyl-CoA(4-) + FADH2 <=> 2 H(+) + glutaryl-CoA(5-) + FAD | intracellular | 1.3.8.6, 1.3.99.7 | LHK_02894 | -
MNXR2003_i: Palmitate:CoA ligase (AMP-forming) | diphosphate(3-) + AMP + palmitoyl-CoA <=> palmitate + CoA + ATP | intracellular | 6.2.1.12, 6.2.1.3 | LHK_00209 or LHK_00715 or LHK_01931 or MetaCyc_GHO5_2170_MONOMER | -
MNXR1868_i: (S)-Hydroxydecanoyl-CoA hydro-lyase | H2O + trans-dec-2-enoyl-CoA <=> (S)-3-hydroxydecanoyl-CoA | intracellular | 4.2.1.17, 4.2.1.74 | MetaCyc_GHO5_1017_MONOMER or MetaCyc_GHO5_66_MONOMER or MetaCyc_GHO5_218_MONOMER or MetaCyc_GHO5_219_MONOMER or MetaCyc_GHO5_801_MONOMER or MetaCyc_GHO5_810_MONOMER or MetaCyc_GHO5_1884_MONOMER | -
MNXR2903_i: (S)-hydroxydecanoyl-CoA:NAD+ oxidoreductase | H(+) + NADH(2-) + 3-oxodecanoyl-CoA <=> (S)-3-hydroxydecanoyl-CoA + NAD(+) | intracellular | 1.1.1.211, 1.1.1.35 | LHK_01609 | -
MNXR2899_i: (S)-3-Hydroxybutanoyl-CoA:NAD+ oxidoreductase | H(+) + NADH(2-) + acetoacetyl-CoA(4-) <=> (S)-3-hydroxybutanoyl-CoA(4-) + NAD(+) | intracellular | 1.1.1.157, 1.1.1.211, 1.1.1.35 | LHK_01609 or LHK_00208 or LHK_00989 | -
MNXR6494_i: (S)-3-Hydroxybutanoyl-CoA 3-epimerase | (R)-3-hydroxybutanoyl-CoA(4-) <=> (S)-3-hydroxybutanoyl-CoA(4-) | intracellular | 5.1.2.3 | MetaCyc_GHO5_1636_MONOMER | -
MNXR1863_i: (S)-3-Hydroxybutanoyl-CoA hydro-lyase | H2O + crotonoyl-CoA(4-) <=> (S)-3-hydroxybutanoyl-CoA(4-) | intracellular | 4.2.1.-, 4.2.1.116, 4.2.1.17, 4.2.1.55 | MetaCyc_GHO5_1017_MONOMER | -
MNXR2901_i: (S)-hydroxyhexanoyl-CoA:NAD+ oxidoreductase | H(+) + NADH(2-) + 3-oxohexanoyl-CoA <=> (S)-3-hydroxyhexanoyl-CoA + NAD(+) | intracellular | 1.1.1.211, 1.1.1.35 | LHK_01609 | -
MNXR2902_i: (S)-hydroxyoctanoyl-CoA:NAD+ oxidoreductase | H(+) + NADH(2-) + 3-oxooctanoyl-CoA <=> (S)-3-hydroxyoctanoyl-CoA + NAD(+) | intracellular | 1.1.1.211, 1.1.1.35 | LHK_01609 | -
MNXR20782_i: rubredoxin:NAD+ oxidoreductase | H(+) + 2 a reduced rubredoxin + NAD(+) <=> NADH(2-) + 2 an oxidized rubredoxin | intracellular | 1.18.1.1, 1.18.1.3, 1.18.1.4 | LHK_03088 or MetaCyc_GHO5_3148_MONOMER or MetaCyc_GHO5_3149_MONOMER | -
MNXR2904_i: (S)-3-hydroxydodecanoyl-CoA:NAD+ oxidoreductase | H(+) + NADH(2-) + 3-oxolauroyl-CoA <=> (S)-3-hydroxylauroyl-CoA + NAD(+) | intracellular | 1.1.1.211, 1.1.1.35 | LHK_01609 | -
MNXR5765_i: primary_alcohol:NAD+ oxidoreductase | H(+) + NADH(2-) + aldehyde <=> NAD(+) + a primary alcohol | intracellular | 1.1.1.1, 1.1.1.71 | LHK_02379 or MetaCyc_GHO5_2414_MONOMER | -
MNXR2905_i: (S)-3-Hydroxytetradecanoyl-CoA:NAD+ oxidoreductase | H(+) + NADH(2-) + 3-oxotetradecanoyl-CoA <=> (S)-3-hydroxytetradecanoyl-CoA + NAD(+) | intracellular | 1.1.1.211, 1.1.1.35 | LHK_01609 | -
MNXR2906_i: (S)-3-Hydroxyhexadecanoyl-CoA:NAD+ oxidoreductase | H(+) + NADH(2-) + 3-oxopalmitoyl-CoA(4-) <=> NAD(+) + (S)-3-hydroxypalmitoyl-CoA | intracellular | 1.1.1.211, 1.1.1.35 | LHK_01609 | -
MNXR5569_i: Aldehyde:NAD+ oxidoreductase | H2O + aldehyde + NAD(+) <=> 2 H(+) + NADH(2-) + fatty acid anion | intracellular | 1.2.1.3, 1.2.1.5 | MetaCyc_GHO5_678_MONOMER or MetaCyc_GHO5_2243_MONOMER or MetaCyc_GHO5_2333_MONOMER | -

Genes: LHK_01609, LHK_00208, LHK_00989, LHK_00206, LHK_00988, LHK_01112, LHK_01610, LHK_03088, MetaCyc_GHO5_3148_MONOMER, MetaCyc_GHO5_3149_MONOMER, LHK_02379, MetaCyc_GHO5_2414_MONOMER, LHK_02894, LHK_00209, LHK_00715, LHK_01931, MetaCyc_GHO5_2170_MONOMER, MetaCyc_GHO5_678_MONOMER, MetaCyc_GHO5_2243_MONOMER, MetaCyc_GHO5_2333_MONOMER, MetaCyc_GHO5_1017_MONOMER, MetaCyc_GHO5_66_MONOMER, MetaCyc_GHO5_218_MONOMER, MetaCyc_GHO5_219_MONOMER, MetaCyc_GHO5_801_MONOMER, MetaCyc_GHO5_810_MONOMER, MetaCyc_GHO5_1884_MONOMER, MetaCyc_GHO5_1636_MONOMER